One subsystem of Model Exported from COBRA Toolbox (hongzhonglu/yeast_GEM_multi_omics_analysis), a genome-scale metabolic model of Saccharomyces cerevisiae S288C: 195 reactions and 86 genes.

reaction | equation | compartment | EC | gene rule | PMID
ATPase, cytosolic | ATP + H2O => ADP + H+ + phosphate | cytoplasm | - | (PMP1 [YCR024C-A] and PMP2 [YEL017C-A] and PMA1 [YGL008C]) or (PMP1 [YCR024C-A] and PMP2 [YEL017C-A] and PMA2 [YPL036W]) or YND1 [YER005W] | -
(R,R)-butanediol transport | (R,R)-2,3-butanediol (s_0035) <=> (R,R)-2,3-butanediol (s_0036) | cytoplasm | - | - | -
2-methylbutyl transport | 2-methylbutyl acetate (s_0172) => 2-methylbutyl acetate (s_0173) | cytoplasm | - | - | -
5-formyltetrahydrofolic acid transport | 5-formyltetrahydrofolic acid (s_0320) <=> 5-formyltetrahydrofolic acid (s_0319) | cytoplasm | - | - | -
acetic ester transport | ethyl acetate (s_0685) => ethyl acetate (s_0686) | cytoplasm | - | - | -
adenine transport | adenine (s_0384) + H+ (s_0796) => adenine (s_0383) + H+ (s_0794) | cytoplasm | - | FCY2 [YER056C] or FCY21 [YER060W] or FCY22 [YER060W-A] | -
ammonia transport | ammonium (s_0420) <=> ammonium (s_0419) | cytoplasm | - | ATO3 [YDR384C] or MEP1 [YGR121C] or MEP2 [YNL142W] or MEP3 [YPR138C] | -
cytosine transport | cytosine (s_0546) + H+ (s_0796) => cytosine (s_0545) + H+ (s_0794) | cytoplasm | - | FCY2 [YER056C] or FCY21 [YER060W] or FCY22 [YER060W-A] or TPN1 [YGL186C] | -
D-galactose transport | D-galactose (s_0559) + H+ (s_0796) => D-galactose (s_0558) + H+ (s_0794) | cytoplasm | - | HXT10 [YFL011W] or HXT9 [YJL219W] or GAL2 [YLR081W] or HXT14 [YNL318C] or HXT11 [YOL156W] | -
folic acid transport | folate (s_0720) <=> folate (s_0719) | cytoplasm | - | - | -
glucose transport | D-glucose (s_0565) => D-glucose (s_0563) | cytoplasm | - | HXT15 [YDL245C] or MPH2 [YDL247W] or HXT7 [YDR342C] or HXT6 [YDR343C] or HXT3 [YDR345C] or STL1 [YDR536W] or HXT13 [YEL069C] or HXT10 [YFL011W] or HXT4 [YHR092C] or HXT1 [YHR094C] or HXT5 [YHR096C] or HXT8 [YJL214W] or HXT9 [YJL219W] or HXT16 [YJR158W] or MPH3 [YJR160C] or GAL2 [YLR081W] or HXT2 [YMR011W] or HXT17 [YNR072W] or HXT11 [YOL156W] or CIN10 [YDR387C] | -
glycerol transport | glycerol (s_0766) + H+ (s_0796) => glycerol (s_0765) + H+ (s_0794) | cytoplasm | - | STL1 [YDR536W] or GUP1 [YGL084C] or GUP2 [YPL189W] | -
glycine transport | H+ (s_0796) + L-glycine (s_1004) <=> H+ (s_0794) + L-glycine (s_1003) | cytoplasm | - | AGP1 [YCL025C] or GAP1 [YKR039W] or TAT2 [YOL020W] or PUT4 [YOR348C] or DIP5 [YPL265W] | -
guanine transport | guanine (s_0788) + H+ (s_0796) <=> guanine (s_0787) + H+ (s_0794) | cytoplasm | - | FCY2 [YER056C] or FCY21 [YER060W] or FCY22 [YER060W-A] | -
inositol transport | H+ (s_0796) + myo-inositol (s_1154) => H+ (s_0794) + myo-inositol (s_1153) | cytoplasm | - | ITR1 [YDR497C] or ITR2 [YOL103W] | -
iron (II) transport | iron(2+) (s_0925) => iron(2+) (s_0924) | cytoplasm | - | FET4 [YMR319C] or FET3 [YMR058W] | -
isoamyl acetate transport | isoamyl acetate (s_0927) => isoamyl acetate (s_0928) | cytoplasm | - | - | -
isobutyl acetate transport | isobutyl acetate (s_0935) => isobutyl acetate (s_0936) | cytoplasm | - | - | -
L-alanine transport | H+ (s_0796) + L-alanine (s_0956) <=> H+ (s_0794) + L-alanine (s_0955) | cytoplasm | - | AGP1 [YCL025C] or GAP1 [YKR039W] or PUT4 [YOR348C] or DIP5 [YPL265W] | -
L-arganine transport | H+ (s_0796) + L-arginine (s_0966) <=> H+ (s_0794) + L-arginine (s_0965) | cytoplasm | - | CAN1 [YEL063C] or GAP1 [YKR039W] or ALP1 [YNL270C] | -
L-asparagine transport | H+ (s_0796) + L-asparagine (s_0970) <=> H+ (s_0794) + L-asparagine (s_0969) | cytoplasm | - | AGP1 [YCL025C] or GNP1 [YDR508C] or GAP1 [YKR039W] or DIP5 [YPL265W] | -
L-carnitine transport | (R)-carnitine (s_0022) <=> (R)-carnitine (s_0021) | cytoplasm | - | AGP2 [YBR132C] | -
L-cystine transport | H+ (s_0796) + L-cysteine (s_0982) <=> H+ (s_0794) + L-cysteine (s_0981) | cytoplasm | - | BAP2 [YBR068C] or TAT1 [YBR069C] or AGP1 [YCL025C] or BAP3 [YDR046C] or GNP1 [YDR508C] or GAP1 [YKR039W] or TAT2 [YOL020W] | -
L-glutamate transport | H+ (s_0796) + L-glutamate (s_0992) <=> H+ (s_0794) + L-glutamate (s_0991) | cytoplasm | - | AGP1 [YCL025C] or AGP3 [YFL055W] or GAP1 [YKR039W] or DIP5 [YPL265W] | -
L-glutamine transport | H+ (s_0796) + L-glutamine (s_1000) <=> H+ (s_0794) + L-glutamine (s_0999) | cytoplasm | - | AGP1 [YCL025C] or GNP1 [YDR508C] or GAP1 [YKR039W] or DIP5 [YPL265W] | -
L-histidine transport | H+ (s_0796) + L-histidine (s_1007) <=> H+ (s_0794) + L-histidine (s_1006) | cytoplasm | - | TAT1 [YBR069C] or HIP1 [YGR191W] or GAP1 [YKR039W] | -
L-isoleucine transport | H+ (s_0796) + L-isoleucine (s_1017) <=> H+ (s_0794) + L-isoleucine (s_1016) | cytoplasm | - | BAP2 [YBR068C] or TAT1 [YBR069C] or AGP1 [YCL025C] or BAP3 [YDR046C] or GAP1 [YKR039W] | -
L-leucine transport | H+ (s_0796) + L-leucine (s_1022) <=> H+ (s_0794) + L-leucine (s_1021) | cytoplasm | - | BAP2 [YBR068C] or TAT1 [YBR069C] or AGP1 [YCL025C] or BAP3 [YDR046C] or GNP1 [YDR508C] or GAP1 [YKR039W] | -
L-lysine transport | H+ (s_0796) + L-lysine (s_1026) <=> H+ (s_0794) + L-lysine (s_1025) | cytoplasm | - | GAP1 [YKR039W] or LYP1 [YNL268W] | -
L-methionine transport | H+ (s_0796) + L-methionine (s_1030) <=> H+ (s_0794) + L-methionine (s_1029) | cytoplasm | - | BAP2 [YBR068C] or AGP1 [YCL025C] or BAP3 [YDR046C] or GNP1 [YDR508C] or MUP1 [YGR055W] or MUP3 [YHL036W] or GAP1 [YKR039W] | -
L-phenylalanine transport | H+ (s_0796) + L-phenylalanine (s_1033) <=> H+ (s_0794) + L-phenylalanine (s_1032) | cytoplasm | - | BAP2 [YBR068C] or AGP1 [YCL025C] or BAP3 [YDR046C] or GAP1 [YKR039W] or TAT2 [YOL020W] | -
L-serine transport | H+ (s_0796) + L-serine (s_1041) <=> H+ (s_0794) + L-serine (s_1039) | cytoplasm | - | AGP1 [YCL025C] or GNP1 [YDR508C] or AGP3 [YFL055W] or GAP1 [YKR039W] or DIP5 [YPL265W] or TMS1 [YDR105C] | -
L-threonine transport | H+ (s_0796) + L-threonine (s_1046) <=> H+ (s_0794) + L-threonine (s_1045) | cytoplasm | - | AGP1 [YCL025C] or GNP1 [YDR508C] or GAP1 [YKR039W] | -
L-tryptophan transport | H+ (s_0796) + L-tryptophan (s_1049) <=> H+ (s_0794) + L-tryptophan (s_1048) | cytoplasm | - | BAP2 [YBR068C] or TAT1 [YBR069C] or BAP3 [YDR046C] or GAP1 [YKR039W] or TAT2 [YOL020W] | -
L-tyrosine transport | H+ (s_0796) + L-tyrosine (s_1052) <=> H+ (s_0794) + L-tyrosine (s_1051) | cytoplasm | - | BAP2 [YBR068C] or TAT1 [YBR069C] or AGP1 [YCL025C] or BAP3 [YDR046C] or GAP1 [YKR039W] or TAT2 [YOL020W] | -
L-valine transport | H+ (s_0796) + L-valine (s_1057) <=> H+ (s_0794) + L-valine (s_1056) | cytoplasm | - | BAP2 [YBR068C] or TAT1 [YBR069C] or AGP1 [YCL025C] or BAP3 [YDR046C] or GAP1 [YKR039W] | -
phenethyl acetate transport | phenethyl acetate (s_1316) => phenethyl acetate (s_1317) | cytoplasm | - | - | -
phosphate transport | H+ (s_0796) + phosphate (s_1324) <=> H+ (s_0794) + phosphate (s_1322) | cytoplasm | - | PHO89 [YBR296C] or PHO87 [YCR037C] or PHO90 [YJL198W] or PHO84 [YML123C] or PHO91 [YNR013C] | -
potassium transport | H+ (s_0796) + potassium (s_1374) <=> H+ (s_0794) + potassium (s_1373) | cytoplasm | - | NHX1 [YDR456W] or TRK1 [YJL129C] | -
sodium proton antiporter | H+ (s_0796) + sodium (s_1437) <=> H+ (s_0794) + sodium (s_1438) | cytoplasm | - | NHX1 [YDR456W] or NHA1 [YLR138W] | -
spermidine transport | H+ (s_0794) + spermidine (s_1440) <=> H+ (s_0796) + spermidine (s_1439) | cytoplasm | - | AGP2 [YBR132C] or DUR3 [YHL016C] or GAP1 [YKR039W] or TPO1 [YLL028W] or TPO4 [YOR273C] or SAM3 [YPL274W] | -
sulfate uniport | sulphate (s_1468) => sulphate (s_1467) | cytoplasm | - | SUL1 [YBR294W] or SUL2 [YLR092W] | -
taurine transport | taurine (s_1471) <=> taurine (s_1472) | cytoplasm | - | - | -
water diffusion | H2O (s_0805) <=> H2O (s_0803) | cytoplasm | - | AQY2 [YLL052C] or AQY1 [YPR192W] | -
2-isopropylmalate transport | 2-isopropylmalate (s_0162) <=> 2-isopropylmalate (s_0163) | cytoplasm | - | - | -
2-methyl-1-butanol transport | 2-methylbutanol (s_0169) <=> 2-methylbutanol (s_0170) | cytoplasm | - | - | -
2-methylbutanal transport | 2-methylbutanal (s_0166) <=> 2-methylbutanal (s_0167) | cytoplasm | - | - | -
2-methylpropanal transport | isobutyraldehyde (s_0937) <=> isobutyraldehyde (s_0938) | cytoplasm | - | - | -
2-phenylethanol transport | 2-phenylethanol (s_0186) <=> 2-phenylethanol (s_0185) | cytoplasm | - | - | -
3-methyl-oxopentanoate trasport | (S)-3-methyl-2-oxopentanoate (s_0058) <=> (S)-3-methyl-2-oxopentanoate (s_0056) | cytoplasm | - | - | -
3-methylbutanal transport | 3-methylbutanal (s_0234) <=> 3-methylbutanal (s_0235) | cytoplasm | - | - | -
4-aminobenzoate transport | 4-aminobenzoate (s_0271) <=> 4-aminobenzoate (s_0272) | cytoplasm | - | - | -
7,8-diaminononanoate transport | 7,8-diaminononanoate (s_0342) <=> 7,8-diaminononanoate (s_0341) | cytoplasm | - | - | -
acetaldehyde transport | acetaldehyde (s_0360) <=> acetaldehyde (s_0359) | cytoplasm | - | - | -
citrate transport | citrate (s_0523) <=> citrate (s_0522) | cytoplasm | - | - | -
CO2 transport | CO2 (s_0456) <=> CO2 (s_0458) | cytoplasm | - | - | -
D-glucosamine 6-phosphate uniport | alpha-D-glucosamine 6-phosphate (s_0413) <=> alpha-D-glucosamine 6-phosphate (s_0412) | cytoplasm | - | - | -
deoxyadenosine transport | 2'-deoxyadenosine (s_0133) => 2'-deoxyadenosine (s_0132) | cytoplasm | - | - | -
deoxycytidine transport | deoxycytidine (s_0611) => deoxycytidine (s_0610) | cytoplasm | - | - | -
deoxyguanosine transport | 2'-deoxyguanosine (s_0135) => 2'-deoxyguanosine (s_0134) | cytoplasm | - | - | -
deoxyinosine transport | 2'-deoxyinosine (s_0137) => 2'-deoxyinosine (s_0136) | cytoplasm | - | - | -
dTTP uniport | dTTP (s_0651) <=> dTTP (s_0650) | cytoplasm | - | - | -
ethanol transport | ethanol (s_0680) <=> ethanol (s_0681) | cytoplasm | - | - | -
myristate (n-C14:0) transport | myristate (s_1163) <=> myristate (s_1161) | cytoplasm | - | - | -
formate transport | fumarate (s_0726) <=> fumarate (s_0725) | cytoplasm | - | - | -
glycoaldehyde transport | glycolaldehyde (s_0776) <=> glycolaldehyde (s_0775) | cytoplasm | - | - | -
guanosine transport | guanosine (s_0791) => guanosine (s_0790) | cytoplasm | - | - | -
H+ diffusion | H+ (s_0796) => H+ (s_0794) | cytoplasm | - | - | -
hypoxanthine transport | hypoxanthine (s_0844) <=> hypoxanthine (s_0843) | cytoplasm | - | - | -
indole-3-acetaldehyde transport | indol-3-ylacetaldehyde (s_0850) <=> indol-3-ylacetaldehyde (s_0851) | cytoplasm | - | - | -
inosine transport | inosine (s_0857) => inosine (s_0856) | cytoplasm | - | - | -
isoamyl alcohol transport | isoamylol (s_0929) <=> isoamylol (s_0930) | cytoplasm | - | - | -
isobutyl alcohol transport | isobutanol (s_0932) <=> isobutanol (s_0933) | cytoplasm | - | - | -
L-arabinitol transport | L-arabinitol (s_0962) <=> L-arabinitol (s_0961) | cytoplasm | - | - | -
L-homoserine transport | L-homoserine (s_1015) <=> L-homoserine (s_1014) | cytoplasm | - | - | -
L-malate transport | (S)-malate (s_0067) <=> (S)-malate (s_0066) | cytoplasm | - | - | -
alpha-ketoglutarate/malate transporter | (S)-malate (s_0067) + 2-oxoglutarate (s_0180) <=> (S)-malate (s_0066) + 2-oxoglutarate (s_0181) | cytoplasm | - | - | -
2-oxoglutarate transport | 2-oxoglutarate (s_0181) <=> 2-oxoglutarate (s_0180) | cytoplasm | - | - | -
NMN transport | NMN (s_1225) => NMN (s_1224) | cytoplasm | - | - | -
O2 transport | oxygen (s_1277) <=> oxygen (s_1275) | cytoplasm | - | - | -
oxaloacetate transport | oxaloacetate (s_1271) <=> oxaloacetate (s_1272) | cytoplasm | - | - | -
PAP uniport | adenosine 3',5'-bismonophosphate (s_0391) <=> adenosine 3',5'-bismonophosphate (s_0390) | cytoplasm | - | - | -
phenylacetaldehyde transport | phenylacetaldehyde (s_1318) <=> phenylacetaldehyde (s_1319) | cytoplasm | - | - | -
succinate transport | succinate (s_1459) <=> succinate (s_1458) | cytoplasm | - | - | -
thymidine transport | thymidine (s_1494) <=> thymidine (s_1493) | cytoplasm | - | - | -
tryptophol transport | tryptophol (s_1529) <=> tryptophol (s_1530) | cytoplasm | - | - | -
xanthine transport | 9H-xanthine (s_0358) <=> 9H-xanthine (s_0357) | cytoplasm | - | - | -
xanthosine transport | xanthosine (s_1564) => xanthosine (s_1563) | cytoplasm | - | - | -
14-demethyllanosterol transport | 14-demethyllanosterol (s_2766) <=> 14-demethyllanosterol (s_0122) | cytoplasm | - | - | -
ergosta-5,7,22,24(28)-tetraen-3beta-ol transport | ergosta-5,7,22,24(28)-tetraen-3beta-ol (s_2768) <=> ergosta-5,7,22,24(28)-tetraen-3beta-ol (s_0662) | cytoplasm | - | - | -
octanoate (n-C8:0) transport | octanoate (s_1250) <=> octanoate (s_1248) | cytoplasm | - | - | -
decanoate (n-C10:0) transport | decanoate (s_0597) <=> decanoate (s_0595) | cytoplasm | - | - | -
Sodium transport ATPase 5 (EC 3.6.3.7) | ATP + H2O + sodium => ADP + H+ + phosphate + sodium | cytoplasm | - | ENA5 [YDR038C] or ENA2 [YDR039C] or ENA1 [YDR040C] | -
Broad-range acid phosphatase DET1 (EC 3.1.3.-) (Decreased ergosterol transport protein 1) | ATP + H2O + sterols <=> ADP + H+ + phosphate + sterols | cytoplasm | - | DET1 [YDR051C] or YOL075C | -
glycerol 2-phosphate(2-) transport | glycerol 2-phosphate(2-) (s_4063) <=> glycerol 2-phosphate(2-) (s_4062) | cytoplasm | - | - | -
L-Threonine phosphate transport in via proton symport | H+ (s_0796) + O-phospho-L-threonine (s_4065) <=> H+ (s_0794) + O-phospho-L-threonine (s_4064) | cytoplasm | - | - | -
Guanosine transport via proton symport | H+ (s_0796) + guanosine 2'-monophosphate (s_4067) <=> H+ (s_0794) + guanosine 2'-monophosphate (s_4066) | cytoplasm | - | - | -
Guanosine transport via proton symport(for 3'-GMP) | H+ (s_0796) + 3'-GMP (s_4069) <=> H+ (s_0794) + 3'-GMP (s_4068) | cytoplasm | - | - | -
2-Phosphoglycolate transport in/out via proton symport | H+ (s_0796) + 2-phosphoglycolate (s_4070) <=> H+ (s_0794) + 2-phosphoglycolate (s_4071) | cytoplasm | - | - | -
cysteamine S-phosphate transport via proton symport | cysteamine S-phosphate (s_4075) <=> cysteamine S-phosphate (s_4072) | cytoplasm | - | - | -
2-aminobutyrate transport | H+ (s_0796) + 2-aminobutanoate (s_4080) <=> H+ (s_0794) + 2-aminobutanoate (s_4079) | cytoplasm | - | - | -
Uridine 2'-phosphate transport in via proton symport | H+ (s_0796) + uridine 2'-phosphate (s_4082) <=> H+ (s_0794) + uridine 2'-phosphate (s_4081) | cytoplasm | - | - | -
3'-UMP transport in via proton symport | H+ (s_0796) + 3'-UMP (s_4084) <=> H+ (s_0794) + 3'-UMP (s_4083) | cytoplasm | - | - | -
Gly-Met transport via proton symport | H+ (s_0796) + Gly-Met (s_4085) <=> H+ (s_0794) + Gly-Met (s_4086) | cytoplasm | - | DAL5 [YJR152W] or PTR2 [YKR093W] | -
N-phosphocreatine transport | H+ (s_0796) + N-phosphocreatine (s_4090) <=> H+ (s_0794) + N-phosphocreatine (s_4088) | cytoplasm | - | - | -
creatinine transport | H+ (s_0796) + creatinine (s_4091) <=> H+ (s_0794) + creatinine (s_4089) | cytoplasm | - | - | -
L-arginine phosphate transport in/out via proton symport | H+ (s_0796) + N(omega)-phospho-L-arginine (s_4093) <=> H+ (s_0794) + N(omega)-phospho-L-arginine (s_4092) | cytoplasm | - | - | -
Tripolyphosphate transport in via proton symport | H+ (s_0796) + triphosphate (s_4099) <=> H+ (s_0794) + triphosphate (s_4098) | cytoplasm | - | - | -
Cytidine- 2'- Monophosphate transport in via proton symport | H+ (s_0796) + cytidine 2'-phosphate (s_4101) <=> H+ (s_0794) + cytidine 2'-phosphate (s_4100) | cytoplasm | - | - | -
2',3'-Cyclic UMP transport in via proton symport | H+ (s_0796) + 2',3'-cyclic UMP (s_4103) <=> H+ (s_0794) + 2',3'-cyclic UMP (s_4102) | cytoplasm | - | - | -
3-Sulfino-L-alanine transport via proton antiport | H+ (s_0796) + 3-sulfino-L-alanine (s_4105) <=> H+ (s_0794) + 3-sulfino-L-alanine (s_4104) | cytoplasm | - | - | -
3AMP transport via diffusion (extracellular to periplasm) | 3'-AMP (s_4107) <=> 3'-AMP (s_4106) | cytoplasm | - | - | -
Palatinose transport in via proton symport | H+ (s_0796) + 6-O-alpha-D-glucopyranosyl-D-fructofuranose (s_4109) <=> H+ (s_0794) + 6-O-alpha-D-glucopyranosyl-D-fructofuranose (s_4108) | cytoplasm | - | - | -
Acetylcysteine transport via proton symport | H+ (s_0796) + N-acetyl-L-cysteine (s_4111) <=> H+ (s_0794) + N-acetyl-L-cysteine (s_4110) | cytoplasm | - | - | -
etrathionate transport via diffusion | tetrathionate (s_4114) <=> tetrathionate (s_4112) | cytoplasm | - | - | -
5-Dehydro-D-gluconate transport via proton symport | H+ (s_0796) + 5-dehydro-D-gluconate (s_4118) <=> H+ (s_0794) + 5-dehydro-D-gluconate (s_4117) | cytoplasm | - | - | -
ala-L-asp-L transport via proton symport | H+ (s_0796) + Ala-Asp (s_4119) <=> H+ (s_0794) + Ala-Asp (s_4120) | cytoplasm | - | DAL5 [YJR152W] or PTR2 [YKR093W] | -
2',3'-Cyclic CMP transport in via proton symport | H+ (s_0796) + 2',3'-cyclic CMP (s_4127) <=> H+ (s_0794) + 2',3'-cyclic CMP (s_4126) | cytoplasm | - | - | -
Methanol diffusion | methanol (s_4123) => methanol (s_4124) | cytoplasm | - | - | -
alpha-Methyl-D-glucoside transport via proton symport | H+ (s_0796) + methyl alpha-D-glucopyranoside (s_4125) <=> H+ (s_0794) + methyl alpha-D-glucopyranoside (s_4122) | cytoplasm | - | - | -
Ala-Gln transport via proton symport | H+ (s_0796) + Ala-Gln (s_4034) <=> H+ (s_0794) + Ala-Gln (s_4035) | cytoplasm | - | DAL5 [YJR152W] or PTR2 [YKR093W] | -
Ala-Thr transport via proton symport (extracellular to cytosol) | H+ (s_0796) + Ala-Thr (s_4040) <=> H+ (s_0794) + Ala-Thr (s_4041) | cytoplasm | - | DAL5 [YJR152W] or PTR2 [YKR093W] | -
Gly-Asn transport via proton symport (extracellular to cytosol) | H+ (s_0796) + Gly-Asn (s_4053) <=> H+ (s_0794) + Gly-Asn (s_4054) | cytoplasm | - | DAL5 [YJR152W] or PTR2 [YKR093W] | -
glycerol 1-phosphate transport | glycerol 1-phosphate (s_4049) <=> glycerol 1-phosphate (s_4048) | cytoplasm | - | - | -
D-O-Phosphoserine transport in/out via proton symport | H+ (s_0796) + O-phosphonatooxy-D-serine(2-) (s_4078) <=> H+ (s_0794) + O-phosphonatooxy-D-serine(2-) (s_4077) | cytoplasm | - | - | -
L-alanyl-L-glutamate transport in via proton symport | H+ (s_0796) + Ala-Glu (s_4037) <=> H+ (s_0794) + Ala-Glu (s_4038) | cytoplasm | - | DAL5 [YJR152W] or PTR2 [YKR093W] | -
L-Cysteate transport via proton symport | H+ (s_0796) + L-cysteate (s_4139) <=> H+ (s_0794) + L-cysteate (s_4138) | cytoplasm | - | - | -
2-Hydroxyethanesulfonate transport via proton symport | H+ (s_0796) + 2-hydroxyethane-1-sulfonate (s_4116) <=> H+ (s_0794) + 2-hydroxyethane-1-sulfonate (s_4115) | cytoplasm | - | - | -
3-Oxalomalate transport via proton symport | H+ (s_0796) + 3-oxalomalate(3-) (s_4137) <=> H+ (s_0794) + 3-oxalomalate(3-) (s_4136) | cytoplasm | - | - | -
Gly-Gln transport via proton symport | H+ (s_0796) + Gly-Gln (s_4056) <=> H+ (s_0794) + Gly-Gln (s_4057) | cytoplasm | - | DAL5 [YJR152W] or PTR2 [YKR093W] | -
N-Acetylmethionine transport via proton symport | H+ (s_0796) + N(alpha)-acetyl-L-methionine (s_4135) <=> H+ (s_0794) + N(alpha)-acetyl-L-methionine (s_4134) | cytoplasm | - | - | -
Phosphotyrosine transport via proton symport | H+ (s_0796) + O(4)-phospho-L-tyrosine (s_4097) <=> H+ (s_0794) + O(4)-phospho-L-tyrosine (s_4096) | cytoplasm | - | - | -
Ala-His transport via proton symport | H+ (s_0796) + Ala-His (s_4050) <=> H+ (s_0794) + Ala-His (s_4051) | cytoplasm | - | DAL5 [YJR152W] or PTR2 [YKR093W] | -
thymidine 3-monophosphate transport | thymidine 3'-monophosphate (s_4045) <=> thymidine 3'-monophosphate (s_4044) | cytoplasm | - | - | -
thymidine 5-monophosphate transport | thymidine 5'-monophosphate (s_4047) <=> thymidine 5'-monophosphate (s_4046) | cytoplasm | - | - | -
Gly-Glu transport via proton symport (extracellular to cytosol) | H+ (s_0796) + Gly-Glu (s_4059) <=> H+ (s_0794) + Gly-Glu (s_4060) | cytoplasm | - | DAL5 [YJR152W] or PTR2 [YKR093W] | -
23cGMP transport via diffusion (extracellular to periplasm) | 2',3'-cyclic GMP (s_4095) <=> 2',3'-cyclic GMP (s_4094) | cytoplasm | - | - | -
D-Glycerate 2-phosphate transport in/out via proton symport | H+ (s_0796) + 2-phospho-D-glyceric acid (s_4141) <=> 2-phospho-D-glyceric acid (s_0188) + H+ (s_0794) | cytoplasm | - | - | -
3-Phospho-D-glycerate transport in/out via proton symport | H+ (s_0796) + 3-phosphonato-D-glycerate(3-) (s_4142) <=> 3-phosphonato-D-glycerate(3-) (s_0260) + H+ (s_0794) | cytoplasm | - | - | -
D-glucose 1-phosphate transport via diffusion | D-glucose 1-phosphate (s_4145) <=> D-glucose 1-phosphate (s_0567) | cytoplasm | - | - | -
carbamoyl phosphate nuclear transport via diffusion | carbamoyl phosphate (s_4146) <=> carbamoyl phosphate (s_0455) | cytoplasm | - | - | -
Met-Ala transport via proton symport (extracellular to cytosol) | H+ (s_0796) + Met-Ala (s_4143) <=> H+ (s_0794) + Met-Ala (s_4144) | cytoplasm | - | DAL5 [YJR152W] or PTR2 [YKR093W] | -
O-Phospho-L-serine transport in via proton symport | H+ (s_0796) + 3-phospho-serine (s_4147) <=> 3-phospho-serine (s_0259) + H+ (s_0794) | cytoplasm | - | - | -
GMP transport via proton symport | H+ (s_0796) + GMP (s_4148) <=> GMP (s_0782) + H+ (s_0794) | cytoplasm | - | - | -
myo-inositol phosphate transport via diffusion (extracellular to periplasm) | myo-inositol hexakisphosphate (s_4149) <=> myo-inositol hexakisphosphate (s_1158) | cytoplasm | - | - | -
D-glucose 6-phosphate transport | D-glucose 6-phosphate (s_4150) <=> D-glucose 6-phosphate (s_0568) | cytoplasm | - | - | -
UMP transport | UMP (s_4151) <=> UMP (s_1545) | cytoplasm | - | - | -
Phosphoenolpyruvate transport in via proton symport | H+ (s_0796) + phosphoenolpyruvate (s_4152) <=> H+ (s_0794) + phosphoenolpyruvate (s_1360) | cytoplasm | - | - | -
Mannose 6-phosphate transport via diffusion (extracellular to periplasm) | D-mannose 6-phosphate (s_4153) <=> D-mannose 6-phosphate (s_0574) | cytoplasm | - | - | -
6-Phospho-D-gluconate transport in/out via proton symport | H+ (s_0796) + 6-phospho-D-gluconate (s_4155) <=> 6-phospho-D-gluconate (s_0340) + H+ (s_0794) | cytoplasm | - | - | -
MAN1P transport in/out via proton symport | H+ (s_0796) + D-mannose 1-phosphate (s_4156) <=> D-mannose 1-phosphate (s_0573) + H+ (s_0794) | cytoplasm | - | - | -
Pyrophosphate transport in via proton symport | 2 H+ (s_0796) + diphosphate (s_4157) <=> diphosphate (s_0633) + 2 H+ (s_0794) | cytoplasm | - | - | -
Choline phosphate intracellular transport | choline phosphate (s_4158) <=> choline phosphate (s_0514) | cytoplasm | - | - | -
thiosulfate transport | thiosulfate (s_4159) <=> thiosulfate (s_4113) | cytoplasm | - | - | -
AMP transport in/out via proton symport | H+ (s_0796) + AMP (s_4160) <=> AMP (s_0423) + H+ (s_0794) | cytoplasm | - | - | -
23cAMP transport via diffusion (extracellular to periplasm) | 2',3'-cyclic AMP (s_4161) <=> 2',3'-cyclic AMP (s_0131) | cytoplasm | - | - | -
Adenosine- 2'-Monophosphate transport in via proton symport | H+ (s_0796) + adenosine 2'-phosphate (s_4162) <=> adenosine 2'-phosphate (s_0389) + H+ (s_0794) | cytoplasm | - | - | -
CMP transport in/out via proton symport | H+ (s_0796) + CMP (s_4163) <=> CMP (s_0526) + H+ (s_0794) | cytoplasm | - | - | -
D-glucosamine transport via diffusion (extracellular to periplasm) | D-Glucosamine (s_4164) <=> D-Glucosamine (s_3953) | cytoplasm | - | - | -
Dihydroxyacetone transport via facilitated diffusion | glycerone (s_4167) <=> glycerone (s_0771) | cytoplasm | - | - | -
Ala-Leu transport via proton symport (extracellular to cytosol) | H+ (s_0796) + Ala-Leu (s_4168) <=> H+ (s_0794) + Ala-Leu (s_4169) | cytoplasm | - | DAL5 [YJR152W] or PTR2 [YKR093W] | -
L-alanylglycine transport via proton antiport | H+ (s_0796) + Ala-Gly (s_4170) <=> H+ (s_0794) + Ala-Gly (s_4171) | cytoplasm | - | DAL5 [YJR152W] or PTR2 [YKR093W] | -
N-acetyl-L-glutamate transport | N-acetyl-L-glutamate (s_4172) <=> N-acetyl-L-glutamate (s_4173) | cytoplasm | - | - | -
Lipoamide transport via proton symport | H+ (s_0796) + lipoamide (s_4174) <=> H+ (s_0794) + lipoamide (s_4175) | cytoplasm | - | - | -
L-methionine S-oxide transport via diffusion (extracellular) | L-Methionine S-oxide (s_4176) <=> L-Methionine S-oxide (s_3837) | cytoplasm | - | - | -
Cysteamine transport via proton antiport | H+ (s_0796) + cysteamine (s_4074) <=> H+ (s_0794) + cysteamine (s_4073) | cytoplasm | - | - | -
Ca(2+) transport | H+ (s_0796) + Ca(2+) (s_4199) <=> H+ (s_0794) + Ca(2+) (s_3880) | cytoplasm | - | SMF1 [YOL122C] | -
chloride transport | chloride (s_4200) <=> chloride (s_3778) | cytoplasm | - | BOR1 [YNL275W] | -
Cu2(+) transport | H+ (s_0796) + Cu2(+) (s_4201) <=> H+ (s_0794) + Cu2(+) (s_4019) | cytoplasm | - | SMF1 [YOL122C] | -
Mn(2+) transport | H+ (s_0796) + Mn(2+) (s_4202) <=> H+ (s_0794) + Mn(2+) (s_3801) | cytoplasm | - | ALR1 [YOL130W] | -
Zn(2+) transport | H+ (s_0796) + Zn(2+) (s_4203) <=> H+ (s_0794) + Zn(2+) (s_3822) | cytoplasm | - | ZRT1 [YGL255W] or ZRT2 [YLR130C] | -
Mg(2+) transport | H+ (s_0796) + Mg(2+) (s_4204) <=> H+ (s_0794) + Mg(2+) (s_4013) | cytoplasm | - | HIP1 [YGR191W] or ALR1 [YOL130W] | -
ethyl hexanoate transport | ethyl hexanoate (s_4221) <=> ethyl hexanoate (s_4226) | cytoplasm | - | - | -
ethyl octanoate transport | ethyl octanoate (s_4222) <=> ethyl octanoate (s_4227) | cytoplasm | - | - | -
ethyl butanoate transport | ethyl butanoate (s_4223) <=> ethyl butanoate (s_4228) | cytoplasm | - | - | -
hexyl acetate transport | hexyl acetate (s_4224) => hexyl acetate (s_4229) | cytoplasm | - | - | -
ethyl decanoate transport | ethyl decanoate (s_4225) => ethyl decanoate (s_4230) | cytoplasm | - | - | -
propanal transport, cytosol | propanal (s_4232) <=> propanal (s_4236) | cytoplasm | - | - | -
1-propyl alcohol transport, cytosol | propanol (s_4233) <=> propanol (s_4237) | cytoplasm | - | - | -
methional transport, cytosol | methional (s_4238) <=> methional (s_4242) | cytoplasm | - | - | -
methionol transport, cytosol | methionol (s_4239) <=> methionol (s_4243) | cytoplasm | - | - | -
(4-hydroxyphenyl)acetaldehyde transport, cytosol | (4-hydroxyphenyl)acetaldehyde (s_4244) <=> (4-hydroxyphenyl)acetaldehyde (s_4248) | cytoplasm | - | - | -
tyrosol transport, cytosol | tyrosol (s_4245) <=> tyrosol (s_4249) | cytoplasm | - | - | -
tyrosyl acetate transport | tyrosyl acetate (s_4254) => tyrosyl acetate (s_4255) | cytoplasm | - | - | -
methionyl acetate transport | methionyl acetate (s_4256) => methionyl acetate (s_4257) | cytoplasm | - | - | -
propyl acetate transport | propyl acetate (s_4258) => propyl acetate (s_4259) | cytoplasm | - | - | -
ethyl-(2S)-lactate transport | ethyl (2S)-lactate (s_4271) <=> ethyl (2S)-lactate (s_4270) | cytoplasm | - | - | -
ethyl-(2R)-lactate transport | ethyl (2R)-lactate (s_4273) <=> ethyl (2R)-lactate (s_4272) | cytoplasm | - | - | -
diethyl-succinate transport | diethyl succinate (s_4274) <=> diethyl succinate (s_4275) | cytoplasm | - | - | -
monoethyl-succinate transport | monoethyl succinate (s_4276) <=> monoethyl succinate (s_4277) | cytoplasm | - | - | -
ethyl-benzoate transport | ethyl benzoate (s_4278) <=> ethyl benzoate (s_4279) | cytoplasm | - | - | -
ethyl-pyruvate transport | ethyl pyruvate (s_4280) <=> ethyl pyruvate (s_4281) | cytoplasm | - | - | -
benzyl-acetate transport | benzyl acetate (s_4288) <=> benzyl acetate (s_4289) | cytoplasm | - | - | -
ethyl-isobutyrate transport | ethyl isobutyrate (s_4286) <=> ethyl isobutyrate (s_4287) | cytoplasm | - | - | -
ethyl-2-methylbutyrate transport | ethyl 2-methylbutyrate (s_4283) <=> ethyl 2-methylbutyrate (s_4284) | cytoplasm | - | - | -

Genes: PMP1, PMP2, PMA1, PMA2, YND1, FCY2, FCY21, FCY22, ATO3, MEP1, MEP2, MEP3, TPN1, HXT10, HXT9, GAL2, HXT14, HXT11, HXT15, MPH2, HXT7, HXT6, HXT3, STL1, HXT13, HXT4, HXT1, HXT5, HXT8, HXT16, MPH3, HXT2, HXT17, CIN10, GUP1, GUP2, AGP1, GAP1, TAT2, PUT4, DIP5, ITR1, ITR2, FET4, FET3, CAN1, ALP1, GNP1, AGP2, BAP2, TAT1, BAP3, AGP3, HIP1, LYP1, MUP1, MUP3, TMS1, PHO89, PHO87, PHO90, PHO84, PHO91, NHX1, TRK1, NHA1, DUR3, TPO1, TPO4, SAM3, SUL1, SUL2, AQY2, AQY1, ENA5, ENA2, ENA1, DET1, YOL075C, DAL5, PTR2, SMF1, BOR1, ALR1, ZRT1, ZRT2

Subsystem: Transport [c, e]